303.754 (emmamglass/ProbioticsAndWomensHealth): Pentose phosphate pathway
Organism: Pseudomonas putida
26 reactions and 45 genes.
The model file names no subsystems; reactions are grouped by the subsystem or pathway that their identifiers have in BiGG, VMH, KEGG or MetaCyc, so a group may be only a fragment of its pathway.
Identifiers like ppuh:B479_13395 are KEGG genes, often of other species, which seem to stand in for this genome's matching genes.

- Glycerate + ATP <-> 2-Phospho-D-glycerate + ADP + H+ in the cytosol. ATP:(R)-glycerate 2-phosphotransferase (EC 2.7.1.-, 2.7.1.165, 2.7.1.31), encoded by ppuh:B479_13395 or ppuh:B479_18365.
- Ribose 1,5-bisphosphate + ATP + H+ <-> ADP + PRPP in the cytosol. ATP:ribose-1,5-bisphosphate phosphotransferase (EC 2.7.4.23), encoded by pmon:X969_18335.
- ATP + ribose-5-phosphate <-> AMP + H+ + PRPP in the cytosol. 5-phosphoribose pyrophosphorylase (EC 2.7.6.1), encoded by pen:PSEEN0857.
- D-Ribose + ATP <-> ADP + H+ + ribose-5-phosphate in the cytosol. Ribokinase (EC 2.7.1.15), encoded by mbj:KQ51_01759 or rah:Rahaq_3574 or ppuh:B479_10000 or erwi:GN242_00030.
- ribose-5-phosphate <-> D-Ribulose5-phosphate in the cytosol. 5-phosphoribose isomerase (EC 5.3.1.6), encoded by ppt:PPS_4998 or pcay:FRD00_24375 or afi:Acife_1013.
- NADP + 6-Phospho-D-gluconate <-> NADPH + CO2 + D-Ribulose5-phosphate in the cytosol. Phosphogluconate Dehydrogenase (Decarboxylating) (EC 1.1.1.351, 1.1.1.44), encoded by mara:D0851_02220 or ppuh:B479_17165 or snu:SPNA45_01674.
- D-Ribulose5-phosphate <-> D-Xylulose5-phosphate in the cytosol. Erythrose-4-Phosphate Epimerase (EC 5.1.3.1), encoded by ppuh:B479_02555.
- D-Xylulose5-phosphate + alpha-D-Ribose 5-phosphate <-> Sedoheptulose7-phosphate + Glyceraldehyde3-phosphate in the cytosol. Transketolase (EC 2.2.1.1), encoded by apv:Apar_0129 or ppuh:B479_17305 or ppuh:B479_24285 or ppuh:B479_17300.
- D-Xylulose5-phosphate + D-Erythrose4-phosphate <-> 6-O-phosphonato-beta-D-fructofuranose + Glyceraldehyde3-phosphate in the cytosol. D-Fructose 6-phosphate:D-glyceraldehyde-3-phosphate glycolaldehyde transferase (EC 2.2.1.1), encoded by apv:Apar_0129 or ppuh:B479_17305 or ppuh:B479_24285 or ppuh:B479_17300.
- 2-Keto-3-deoxy-6-phosphogluconate <-> Pyruvate + Glyceraldehyde3-phosphate in the cytosol. 2-Dehydro-3-Deoxy-D-Gluconate-6-Phosphate D-Glyceraldehyde-3-Phosphate-Lyase (EC 4.1.2.-, 4.1.2.14), encoded by ppuh:B479_05400.
- Glyceraldehyde3-phosphate + Sedoheptulose7-phosphate <-> D-fructose-6-phosphate + D-Erythrose4-phosphate in the cytosol. Transaldolase (EC 2.2.1.2), encoded by ppuh:B479_08460.
- deoxyribose-5-phosphate <-> Acetaldehyde + Glyceraldehyde3-phosphate in the cytosol. 2-Deoxy-D-Ribose-5-Phosphate Acetaldehyde-Lyase (D-Glyceraldehyde-3-Phosphate-Forming) (EC 4.1.2.4), encoded by tid:Thein_0176.
- deoxyribose-5-phosphate + ADP + H+ <-> Thyminose + ATP in the cytosol. Deoxyribokinase (EC 2.7.1.15), encoded by mbj:KQ51_01759 or rah:Rahaq_3574 or ppuh:B479_10000 or erwi:GN242_00030.
- GLCN + FAD <-> 2-Dehydro-D-gluconate + FADH2 in the cytosol. D-Gluconate:(acceptor) 2-oxidoreductase (EC 1.1.99.3), encoded by ppuh:B479_14220 or ppud:DW66_3119.
- ATP + 2-Dehydro-D-gluconate <-> ADP + H+ + 6-Phospho-2-dehydro-D-gluconate in the cytosol. ATP:2-dehydro-D-gluconate 6-phosphate (EC 2.7.1.13), encoded by ppuh:B479_14200.
- NADP + 6-Phospho-D-gluconate <-> 6-Phospho-2-dehydro-D-gluconate + NADPH + H+ in the cytosol. 6-phospho-D-gluconate:NADP+ 2-oxidoreductase (EC 1.1.1.43), encoded by ppuh:B479_14190.
- NAD + 6-Phospho-D-gluconate <-> 6-Phospho-2-dehydro-D-gluconate + NADH + H+ in the cytosol. 6-Phospho-2-dehydro-D-gluconate:NAD+ 2-oxidoreductase (EC 1.1.1.43), encoded by ppuh:B479_14190.
- NADP + GLCN <-> 2-Dehydro-D-gluconate + NADPH + H+ in the cytosol. D-Gluconate:Nadp+ 2-Oxidoreductase (EC 1.1.1.215), encoded by ppuh:B479_22275.
- ATP + GLCN <-> ADP + H+ + 6-Phospho-D-gluconate in the cytosol. Gluconokinase (EC 2.7.1.12), encoded by ppuh:B479_14340 or aae:aq_1484.
- 6-Phospho-D-gluconate -> 2-Dehydro-3-deoxy-D-galactonate 6-phosphate + H2O in the cytosol. 6-Phospho-D-gluconate hydro-lyase(2-dehydro-3-deoxy-6-phospho-D-gluconate-forming) (EC 4.2.1.12), encoded by ppt:PPS_1039.
- 2-keto-3-deoxygluconate + ATP <-> ADP + H+ + 2-Dehydro-3-deoxy-D-galactonate 6-phosphate in the cytosol. ATP:2-dehydro-3-deoxy-D-gluconate 6-phosphotransferase (EC 2.7.1.45), encoded by llp:GH975_03455 or pse:NH8B_4087.
- H2O + 6-phospho-D-glucono-1-5-lactone <-> H+ + 6-Phospho-D-gluconate in the cytosol. 6-Phosphogluconolactonase (EC 3.1.1.31), encoded by ppw:PputW619_1581 or ppuh:B479_05395.
- Q + ALPHA-D-GLUCOSE <-> Gluconolactone + QH2 in the cytosol. D-glucose:ubiquinone oxidoreductase (EC 1.1.5.2), encoded by ppuh:B479_21710 or hma:pNG7073 or psl:Psta_2310 or ppt:PPS_4204.
- Ribose 1-phosphate <-> alpha-D-Ribose 5-phosphate in the cytosol. Phosphoglucomutase (EC 5.4.2.2, 5.4.2.7), encoded by ppuh:B479_15285 or salx:SALLE_v1c03860 or ppud:DW66_5708.
- NADP + beta-D-Glucose 6-phosphate <-> 6-phospho-D-glucono-1-5-lactone + NADPH + H+ in the cytosol. 6-phosphoglucose dehydrogenase (EC 1.1.1.49), encoded by ppuh:B479_17160 or ppuh:B479_26485 or ppuh:B479_05390.
- Glucosaminate -> NH3 + 2-keto-3-deoxygluconate in the cytosol. 2-amino-2-deoxy-D-gluconate ammonia-lyase (EC 4.3.1.9), encoded by ppuh:B479_04405.

Genes: ppt:PPS_4998, pcay:FRD00_24375, afi:Acife_1013, ppuh:B479_13395, ppuh:B479_18365, pen:PSEEN0857, pmon:X969_18335, apv:Apar_0129, ppuh:B479_17305, ppuh:B479_24285, ppuh:B479_17300, mbj:KQ51_01759, rah:Rahaq_3574, ppuh:B479_10000, erwi:GN242_00030, ppuh:B479_14220, ppud:DW66_3119, ppt:PPS_1039, ppuh:B479_14340, aae:aq_1484, mara:D0851_02220, ppuh:B479_17165, snu:SPNA45_01674, ppuh:B479_21710, hma:pNG7073, psl:Psta_2310, ppt:PPS_4204, ppuh:B479_15285, salx:SALLE_v1c03860, ppud:DW66_5708, llp:GH975_03455, pse:NH8B_4087, ppuh:B479_17160, ppuh:B479_26485, ppuh:B479_05390, ppw:PputW619_1581, ppuh:B479_05395, ppuh:B479_05400, ppuh:B479_02555, ppuh:B479_04405, ppuh:B479_08460, ppuh:B479_14190, ppuh:B479_14200, ppuh:B479_22275, tid:Thein_0176